Riboflavin metabolism in an organism or community that the file does not name
Subsystem of bin12.fa_assembly.RAST.mdl (vicru93/Community-scale-metabolic-modelling-in-AD), a genome-scale metabolic model of an organism or community that the file does not name. It holds 11 reactions and 4 genes.
The model file names no subsystems; reactions are grouped by the subsystem or pathway that their identifiers have in BiGG, VMH, KEGG or MetaCyc, so a group may be only a fragment of its pathway.

- H2O + H+ + 2,5-diamino-6-ribitylamino-4(3H)-pyrimidinone 5'-phosphate => NH3 + 5-Amino-6--5-phosphoribitylaminouracil in the cytosol. 2,5-diamino-6-ribitylamino-4(3H)-pyrimidinone 5'-phosphate deaminase (EC 3.5.4.-), encoded by bin12.fa_assembly.RAST.CDS.3068.
- H2O + 5-Amino-6--5-phosphoribitylaminouracil => Phosphate + 4--1-D-Ribitylamino-5-aminouracil in the cytosol. pyrimidine phosphatase (EC 3.1.3.-, 3.1.3.104), encoded by bin12.fa_assembly.RAST.CDS.961.
- 4--1-D-Ribitylamino-5-aminouracil + 3-4-dihydroxy-2-butanone4-phosphate => 6-7-Dimethyl-8--1-D-ribityllumazine + 2 H2O + Phosphate + H+ in the cytosol. 5-amino-6-(D-ribitylamino)uracil butanedionetransferase (EC 2.5.1.78), no gene assigned.
- H+ + 2 6-7-Dimethyl-8--1-D-ribityllumazine => Riboflavin + 4--1-D-Ribitylamino-5-aminouracil in the cytosol. 6,7-Dimethyl-8-(1-D-ribityl)lumazine:6,7-dimethyl-8-(1-D-ribityl)lumazine 2,3-butanediyltransferase (EC 2.5.1.9), no gene assigned.
- ATP + Riboflavin => FMN + ADP + H+ in the cytosol. ATP:riboflavin 5'-phosphotransferase (EC 2.7.1.26), no gene assigned.
- AMP + FMN + 2 H+ => H2O + FAD in the cytosol. FAD nucleotidohydrolase (EC 3.6.1.18, 3.6.1.9), no gene assigned.
- NADP + 5-Amino-6--5-phosphoribitylaminouracil <=> NADPH + H+ + 5-Amino-6--5-phosphoribosylaminouracil in the cytosol. 5-amino-6-(5-phosphoribitylamino)uracil:NADP+ 1'-oxidoreductase (EC 1.1.1.193), encoded by bin12.fa_assembly.RAST.CDS.3068.
- H2O + 2-Amino-5-formylamino-6-(5-phosphoribosylamino)pyrimidin-4(3H)-one <=> Formate + H+ + 2,5-Diamino-6-(5'-phosphoribosylamino)-4-pyrimidineone in the cytosol. 2-amino-5-formylamino-6-(5-phospho-D-ribosylamino)pyrimidin-4(3H)-one amidohydrolase (EC 3.5.1.102), encoded by bin12.fa_assembly.RAST.CDS.914_mRNA and bin12.fa_assembly.RAST.CDS.914.
- H2O + H+ + 2,5-Diamino-6-(5'-phosphoribosylamino)-4-pyrimidineone => NH3 + 5-Amino-6--5-phosphoribosylaminouracil in the cytosol. 2,5-Diamino-6-hydroxy-4-(5-phosphoribosylamino)-pyrimidine 2-aminohydrolase (EC 3.5.4.26), encoded by bin12.fa_assembly.RAST.CDS.3068.
- D-Ribulose5-phosphate => 3-4-dihydroxy-2-butanone4-phosphate + Formate + H+ in the cytosol. D-ribulose 5-phosphate formate-lyase (L-3,4-dihydroxybutan-2-one 4-phosphate-forming) (EC 4.1.99.12), no gene assigned.
- 3 H2O + GTP => PPi + Formate + 3 H+ + 2,5-Diamino-6-(5'-phosphoribosylamino)-4-pyrimidineone in the cytosol. GTP 7,8-8,9-dihydrolase (diphosphate-forming) (EC 3.5.4.25), no gene assigned.